# Cardiolipin Biosynthesis CL(i-12:0/a-13:0/i-12:0/i-19:0) (SMP0049567, PW050475)

Organism: Homo sapiens
Category: Disease

## Summary
Cardiolipin (CL) is an important component of the inner mitochondrial membrane where it constitutes about 20% of the total lipid composition. It is essential for the optimal function of numerous enzymes that are involved in mitochondrial energy metabolism. (Wikipedia) Cardiolipin biosynthesis occurs mainly in the mitochondria, but there also exists an alternative synthesis route for CDP-diacylglycerol that takes place in the endoplasmic reticulum. This second route may supplement this pathway. All membrane-localized enzymes are coloured dark green in the image. First, dihydroxyacetone phosphate (or glycerone phosphate) from glycolysis is used by the cytosolic enzyme glycerol-3-phosphate dehydrogenase [NAD(+)] to synthesize sn-glycerol 3-phosphate. Second, the mitochondrial outer membrane enzyme glycerol-3-phosphate acyltransferase esterifies an acyl-group to the sn-1 position of sn-glycerol 3-phosphate to form 1-acyl-sn-glycerol 3-phosphate (lysophosphatidic acid or LPA). Third, the enzyme 1-acyl-sn-glycerol-3-phosphate acyltransferase converts LPA into phosphatidic acid (PA or 1,2-diacyl-sn-glycerol 3-phosphate) by esterifying an acyl-group to the sn-2 position of the glycerol backbone. PA is then transferred to the inner mitochondrial membrane to continue cardiolipin synthesis. Fourth, magnesium-dependent phosphatidate cytidylyltransferase catalyzes the conversion of PA into CDP-diacylglycerol. Fifth, CDP-diacylglycerol--glycerol-3-phosphate 3-phosphatidyltransferase synthesizes phosphatidylglycerophosphate (PGP). Sixth, phosphatidylglycerophosphatase and protein-tyrosine phosphatase dephosphorylates PGP to form phosphatidylglycerol (PG). Last, cardiolipin synthase catalyzes the synthesis of cardiolipin by transferring a phosphatidyl group from a second CDP-diacylglycerol to PG. It requires a divalent metal cation cofactor. Newly synthesized cardiolipins undergo remodeling, a process carried out by the enzyme tafazzin. A mutated tafazzin gene disrupts this post-synthetic remodeling and causes Barth syndrome (BTHS), an X-linked human disease (PMID: 16973164). BTHS patients seem to lack acyl specificity and consequently, many potential cardiolipin species can exist (PMID: 16226238).

## Proteins
Phosphatidate cytidylyltransferase 2 (CDS2, O95674); Cardiolipin synthase (CRLS1, Q9UJA2); CDP-diacylglycerol--glycerol-3-phosphate 3-phosphatidyltransferase, mitochondrial (PGS1, Q32NB8); Glycerol-3-phosphate acyltransferase 1, mitochondrial (GPAM, Q9HCL2); Glycerol-3-phosphate dehydrogenase [NAD(+)], cytoplasmic (GPD1, P21695); Phosphatidylglycerophosphatase and protein-tyrosine phosphatase 1 (PTPMT1, Q8WUK0); 1-acyl-sn-glycerol-3-phosphate acyltransferase epsilon (AGPAT5, Q9NUQ2)

## Metabolites
Anteisotridecanoyl-CoA; CDP-DG(i-12:0/a-13:0); CDP-DG(i-12:0/i-19:0); CL(i-12:0/a-13:0/i-12:0/i-19:0); Coenzyme A; Cytidine monophosphate; Cytidine triphosphate; Dihydroxyacetone phosphate; Glycerol 3-phosphate; Hydrogen Ion; Isododecanoyl-CoA; LPA(i-12:0/0:0); NAD; NADH; PA(i-12:0/a-13:0); PG(i-12:0/a-13:0); PGP(i-12:0/a-13:0); Phosphate; Pyrophosphate; Water

## Reactions
1. NADH + Dihydroxyacetone phosphate + Hydrogen Ion => NAD + Glycerol 3-phosphate; catalysed by Glycerol-3-phosphate dehydrogenase [NAD(+)], cytoplasmic (GPD1)
2. Isododecanoyl-CoA + Glycerol 3-phosphate => Coenzyme A + LPA(i-12:0/0:0); catalysed by Glycerol-3-phosphate acyltransferase 1, mitochondrial (GPAM)
3. LPA(i-12:0/0:0) + Anteisotridecanoyl-CoA => Coenzyme A + PA(i-12:0/a-13:0); catalysed by 1-acyl-sn-glycerol-3-phosphate acyltransferase epsilon (AGPAT5)
4. Cytidine triphosphate + PA(i-12:0/a-13:0) => CDP-DG(i-12:0/a-13:0) + Pyrophosphate; catalysed by Phosphatidate cytidylyltransferase 2 (CDS2); EC 2.7.7.41
5. CDP-DG(i-12:0/a-13:0) + Glycerol 3-phosphate => Cytidine monophosphate + PGP(i-12:0/a-13:0); catalysed by CDP-diacylglycerol--glycerol-3-phosphate 3-phosphatidyltransferase, mitochondrial (PGS1); EC 2.7.8.5
6. Water + PGP(i-12:0/a-13:0) => PG(i-12:0/a-13:0) + Phosphate; catalysed by Phosphatidylglycerophosphatase and protein-tyrosine phosphatase 1 (PTPMT1)
7. CDP-DG(i-12:0/i-19:0) + PG(i-12:0/a-13:0) => Cytidine monophosphate + CL(i-12:0/a-13:0/i-12:0/i-19:0); catalysed by Cardiolipin synthase (CRLS1)

## Linked pathways
Glycolysis via Dihydroxyacetone phosphate

## References
PMID 16678169, PMID 21173190, PMID 22409430, PMID 18238778, PMID 16460752, PMID 24549054, PMID 7772607, PMID 14702039, PMID 17974005